Nitrogen metabolism - Ehrlichia ruminantium Gardel
KEGG pathway erg00910
Organism: Ehrlichia ruminantium Gardel (Prokaryotes > Bacteria > Alphaproteobacteria > Ehrlichia)
The steps and any description are KEGG's general ones. This genome's genes are matched to them by orthology.
Class: Metabolism > Energy metabolism

[Reactions]
Ammonia => L-Glutamine. ATP + L-Glutamate + Ammonia <=> ADP + Orthophosphate + L-Glutamine (R00253, EC 6.3.1.2). Catalysed by glutamine synthetase: ERGA_CDS_01400, glnA (ERGA_CDS_00510).
L-Glutamate <=> Ammonia. L-Glutamate + NAD+ + H2O <=> 2-Oxoglutarate + Ammonia + NADH + H+ (R00243, EC 1.4.1.2). Catalysed by glutamate dehydrogenase: ERGA_CDS_03250.
